A KEGG organism pathway
Organism: Methylomonas sp. EFPC1 (Prokaryotes > Bacteria > other Gammaproteobacteria > Methylomonas)
Derived from the reference map by orthology, which does not show that the pathway is active here.
Only part of this genome's gene assignments is listed here.

[Reaction sequence 1 (genes listed for only part of it)]
Step 1: Pyruvate => (S)-2-Acetolactate. (S)-2-Acetolactate + CO2 <=> 2 Pyruvate (R00226, EC 2.2.1.6). Catalysed by acetolactate synthase I/III small subunit: ilvN (JWZ98_05425).
Step 2: (S)-2-Acetolactate <=> 3-Hydroxy-3-methyl-2-oxobutanoic acid (R05071, EC 1.1.1.86). Catalysed by ketol-acid reductoisomerase: ilvC (JWZ98_05420).
Step 3: 3-Hydroxy-3-methyl-2-oxobutanoic acid <=> (R)-2,3-Dihydroxy-3-methylbutanoate. (R)-2,3-Dihydroxy-3-methylbutanoate + NADP+ <=> 3-Hydroxy-3-methyl-2-oxobutanoic acid + NADPH + H+ (R04440, EC 1.1.1.86). Catalysed by ketol-acid reductoisomerase: ilvC.
- Alternative to steps 2-3: (S)-2-Acetolactate => (R)-2,3-Dihydroxy-3-methylbutanoate. (R)-2,3-Dihydroxy-3-methylbutanoate + NADP+ <=> (S)-2-Acetolactate + NADPH + H+ (R04439, EC 1.1.1.86). Catalysed by ketol-acid reductoisomerase: ilvC.
Step 4: (R)-2,3-Dihydroxy-3-methylbutanoate => 3-Methyl-2-oxobutanoic acid. (R)-2,3-Dihydroxy-3-methylbutanoate <=> 3-Methyl-2-oxobutanoic acid + H2O (R04441, EC 4.2.1.9). Catalysed by dihydroxy-acid dehydratase: ilvD (JWZ98_07405).
Step 5: 3-Methyl-2-oxobutanoic acid => L-Valine. Reaction R01214.
Step 6: New starting compound: 2-Oxobutanoate => (S)-2-Aceto-2-hydroxybutanoate. Pyruvate + 2-Oxobutanoate <=> (S)-2-Aceto-2-hydroxybutanoate + CO2 (R08648, EC 2.2.1.6). Catalysed by acetolactate synthase I/III small subunit: ilvN.
Step 7: (S)-2-Aceto-2-hydroxybutanoate <=> (R)-3-Hydroxy-3-methyl-2-oxopentanoate (R05069, EC 1.1.1.86). Catalysed by ketol-acid reductoisomerase: ilvC.
Step 8: (R)-3-Hydroxy-3-methyl-2-oxopentanoate <=> (R)-2,3-Dihydroxy-3-methylpentanoate. (R)-2,3-Dihydroxy-3-methylpentanoate + NADP+ <=> (R)-3-Hydroxy-3-methyl-2-oxopentanoate + NADPH + H+ (R05068, EC 1.1.1.86). Catalysed by ketol-acid reductoisomerase: ilvC.
Step 9: (R)-2,3-Dihydroxy-3-methylpentanoate => (S)-3-Methyl-2-oxopentanoic acid. (R)-2,3-Dihydroxy-3-methylpentanoate <=> (S)-3-Methyl-2-oxopentanoic acid + H2O (R05070, EC 4.2.1.9). Catalysed by dihydroxy-acid dehydratase: ilvD.
Step 10: (S)-3-Methyl-2-oxopentanoic acid => L-Isoleucine. Reaction R02199.

[Reaction sequence 2]
Step 1: 3-Methyl-2-oxobutanoic acid + Acetyl-CoA => alpha-Isopropylmalate. alpha-Isopropylmalate + CoA <=> Acetyl-CoA + 3-Methyl-2-oxobutanoic acid + H2O (R01213, EC 2.3.3.13). Catalysed by 2-isopropylmalate synthase: JWZ98_05385.
Step 2: alpha-Isopropylmalate <=> (2R,3S)-3-Isopropylmalate. alpha-Isopropylmalate <=> 2-Isopropylmaleate + H2O (R03968, EC 4.2.1.33). Catalysed by 3-isopropylmalate/(R)-2-methylmalate dehydratase large subunit: leuC (JWZ98_18185); 3-isopropylmalate/(R)-2-methylmalate dehydratase small subunit: leuD (JWZ98_18190). Then: (2R,3S)-3-Isopropylmalate <=> 2-Isopropylmaleate + H2O (R04001, EC 4.2.1.33). Catalysed by 3-isopropylmalate/(R)-2-methylmalate dehydratase large subunit: leuC; 3-isopropylmalate/(R)-2-methylmalate dehydratase small subunit: leuD.
Step 3: (2R,3S)-3-Isopropylmalate => 4-Methyl-2-oxopentanoate. (2R,3S)-3-Isopropylmalate + NAD+ <=> (2S)-2-Isopropyl-3-oxosuccinate + NADH + H+ (R04426, EC 1.1.1.85). Catalysed by 3-isopropylmalate dehydrogenase: leuB (JWZ98_09300), leuB (JWZ98_18195). Then: 4-Methyl-2-oxopentanoate + CO2 <=> (2S)-2-Isopropyl-3-oxosuccinate (R01652). Non-enzymatic.

[Reaction sequence 3 (genes listed for only part of it)]
Step 1: Pyruvate => (R)-2-Methylmalate. Reaction R07399.
Step 2: (R)-2-Methylmalate => 2-Methylmaleate. (R)-2-Methylmalate <=> 2-Methylmaleate + H2O (R03896, EC 4.2.1.35). Catalysed by 3-isopropylmalate/(R)-2-methylmalate dehydratase large subunit: leuC; 3-isopropylmalate/(R)-2-methylmalate dehydratase small subunit: leuD.
Step 3: 2-Methylmaleate => D-erythro-3-Methylmalate. 2-Methylmaleate + H2O <=> D-erythro-3-Methylmalate (R03898, EC 4.2.1.35). Catalysed by 3-isopropylmalate/(R)-2-methylmalate dehydratase large subunit: leuC; 3-isopropylmalate/(R)-2-methylmalate dehydratase small subunit: leuD.
Step 4: D-erythro-3-Methylmalate => 2-Oxobutanoate. 2-Oxobutanoate + CO2 + NADH + H+ <=> D-erythro-3-Methylmalate + NAD+ (R00994, EC 1.1.1.85). Catalysed by 3-isopropylmalate dehydrogenase: leuB.

[Further reactions]
- L-Threonine => 2-Oxobutanoate. L-Threonine <=> 2-Oxobutanoate + Ammonia (R00996, EC 4.3.1.19). Catalysed by threonine dehydratase: ilvA (JWZ98_08815).

Name of this pathway: Valine, leucine and isoleucine biosynthesis - Methylomonas sp. EFPC1
KEGG pathway meep00290
Class: Metabolism > Amino acid metabolism

[Modules complete in this genome]
- Valine/isoleucine biosynthesis, pyruvate => valine / 2-oxobutanoate => isoleucine (M00019)
- Isoleucine biosynthesis, pyruvate => 2-oxobutanoate (M00535)
- Isoleucine biosynthesis, threonine => 2-oxobutanoate => isoleucine (M00570)
- Leucine biosynthesis, 2-oxoisovalerate => 2-oxoisocaproate (M00432)
